Retinol metabolism in Ligilactobacillus salivarius
Subsystem of Lactobacillus salivarius strain JCM 1047 (Tjmoutinho/Lactobacillus), a genome-scale metabolic model of Ligilactobacillus salivarius. It holds 4 reactions and 3 genes.
The model file names no subsystems; reactions are grouped by the subsystem or pathway that their identifiers have in BiGG, VMH, KEGG or MetaCyc, so a group may be only a fragment of its pathway.

1. Palmitoyl-CoA:retinol O-acyltransferase, EC 2.3.1.76
   Palmitoyl-CoA + Retinol <=> CoA + Retinol palmitate  (cytosol)
   Genes: 1624__SBML_DOT2SBML_DOT__peg_._966

2. Acyl-CoA:retinol O-acyltransferase, EC 2.3.1.76
   Retinol + Acyl-CoA <=> CoA + H+ + Retinyl ester  (cytosol)
   Genes: 1624__SBML_DOT2SBML_DOT__peg_._966

3. Retinol:NAD+ oxidoreductase, EC 1.1.1.1, 1.1.1.105
   NAD + Retinol <=> NADH + H+ + Retinal  (cytosol)
   Genes: 1624__SBML_DOT2SBML_DOT__peg_._1546 or 1624__SBML_DOT2SBML_DOT__peg_._1797

4. Palmitoyl-CoA:retinol O-acyltransferase, EC 2.3.1.76
   Palmitoyl-CoA + 11-cis-Retinol <=> CoA + 11-cis-Retinyl palmitate  (cytosol)
   Genes: 1624__SBML_DOT2SBML_DOT__peg_._966

Genes: 1624__SBML_DOT2SBML_DOT__peg_._966, 1624__SBML_DOT2SBML_DOT__peg_._1546, 1624__SBML_DOT2SBML_DOT__peg_._1797